Phenylalanine metabolism - Methanosarcina thermophila CHTI-55
KEGG pathway mthe00360
Organism: Methanosarcina thermophila CHTI-55 (Prokaryotes > Archaea > Methanobacteriota > Methanosarcina)
The steps and any description are KEGG's general ones. This genome's genes are matched to them by orthology.
Class: Metabolism > Amino acid metabolism

## Reactions
  Phenylacetic acid => Phenylacetyl-CoA. ATP + Phenylacetic acid + CoA <=> AMP + Diphosphate + Phenylacetyl-CoA (R02539, EC 6.2.1.30). Catalysed by phenylacetate-CoA ligase: MSTHC_0116, MSTHC_0932, MSTHC_0176.
  Phenylacetyl-CoA => Phenylacetic acid. Phenylacetyl-CoA + H2O <=> Phenylacetic acid + CoA (R09840, EC 3.1.2.-). Catalysed by acyl-CoA thioesterase: MSTHC_1898.
  Phenylpyruvate <=> L-Phenylalanine. L-Phenylalanine + 2-Oxoglutarate <=> Phenylpyruvate + L-Glutamate (R00694, EC 2.6.1.1, 2.6.1.9). Catalysed by aspartate aminotransferase: MSTHC_2434, MSTHC_0701; histidinol-phosphate aminotransferase: MSTHC_1381.
  L-Phenylalanine => 2-Phenylacetamide. L-Phenylalanine + Oxygen <=> 2-Phenylacetamide + CO2 (R00698, EC 1.11.1.21). Catalysed by catalase-peroxidase: MSTHC_1494.
